The Consensus Genome-Scale Metabolic Model of Yeast (hongzhonglu/digital_cell_course): Sulfur metabolism
Organism: Saccharomyces cerevisiae S288C
13 reactions and 12 genes.

- hydrogen cyanide + thiosulfate <-> 2 H+ + sulphite + thiocyanate in the mitochondrion. thiosulfate:cyanide sulfurtranserase (EC 2.8.1.1, 2.8.1.-), encoded by TUM1 [YOR251C] or RDL1 [YOR285W] or RDL2 [YOR286W]. KEGG R01931; MetaNetX MNXR138187. added after new annotation (PR #142) | MetaNetX ID curated (PR #220) | model.S(606,3687) curated (PR #222)
- H2O + NAD + hypotaurine -> H+ + NADH + taurine in the cytoplasm. hypotaurine:NAD+ oxidoreductase (EC 1.8.1.3), no gene assigned. KEGG R01681; MetaNetX MNXR107116. added after the Biolog update (PR #149); rhea:17385;cysteamine S-phosphate_P Source
- FMNH2 + oxygen + 2-hydroxyethane-1-sulfonate -> FMN + glycolaldehyde + 2 H+ + H2O + sulphite in the cytoplasm. FMNH2-dependent alkanesulfonate monooxygenase (EC 1.14.14.5), no gene assigned. MetaNetX MNXR99485. added after the Biolog update (PR #149); rhea:29715;2-hydroxyethane-1-sulfonate_S Source | model.S(601,3793) curated (PR #222)
- 4 H+ + 3 NADPH + sulphite -> 3 H2O + hydrogen sulfide + 3 NADP(+) in the cytoplasm. sulfite reductase (NADPH2) (EC 1.8.1.2), encoded by MET10 [YFR030W] and MET5 [YJR137C]. KEGG R00858; MetaNetX MNXR104650. model.S(601,786) curated (PR #222)
- hydrogen sulfide + 2 oxygen -> H+ + sulphate in the cytoplasm. Hydrogen sulfide oxidation, no gene assigned. added after the Biolog update (PR #149); general sulfur metabolism_S Source
- ADP + H+ + sulphate -> 5'-adenylyl sulfate + phosphate in the cytoplasm. sulfate adenylyltransferase (ADP) (EC 2.7.7.5, 2.7.7.53), encoded by APA1 [YCL050C]. PMID 2556364. KEGG R00530; MetaNetX MNXR104444.
- 5'-adenylyl sulfate + ATP -> 3'-phospho-5'-adenylyl sulfate + ADP + H+ in the cytoplasm. adenylyl-sulfate kinase (EC 2.7.1.25), encoded by MET14 [YKL001C]. PMID 1654509. KEGG R00509; MetaNetX MNXR95159.
- 3'-phospho-5'-adenylyl sulfate + TRX1 -> adenosine 3',5'-bismonophosphate + H+ + sulphite + TRX1 disulphide in the cytoplasm. phosphoadenylyl-sulfate reductase (thioredoxin) (EC 1.8.4.8), encoded by (TRX2 [YGR209C] and MET16 [YPR167C]) or (TRX1 [YLR043C] and MET16 [YPR167C]). PMID 2203779. MetaNetX MNXR137297. model.S(601,680) curated (PR #222)
- adenosine 3',5'-bismonophosphate + H2O -> AMP + phosphate in the cytoplasm. 3',5'-bisphosphate nucleotidase (EC 3.1.3.7), encoded by MET22 [YOL064C]. PMID 7809627. KEGG R00188; MetaNetX MNXR96321.
- TRX1 + 3-mercaptopyruvate <-> hydrogen sulfide + pyruvate + TRX1 disulphide in the cytoplasm. 3-mercaptopyruvate sulfurtransferase (EC 2.8.1.2), encoded by TUM1 [YOR251C]. KEGG R03105. Sulfur volatiles curation (PR #296)
- H2O + trithionate <-> sulphate + thiosulfate in the cytoplasm. trithionate thiosulfohydrolase (EC 3.12.1.1), no gene assigned. KEGG R01930. Sulfur volatiles curation (PR #296)
- H2O + L-cysteine <-> ammonium + pyruvate + hydrogen sulfide in the mitochondrion. L-cysteine hydrogen-sulfide-lyase (deaminating; pyruvate-forming) (EC 4.4.1.28), encoded by IRC7 [YFR055W]. KEGG R00782. Sulfur volatiles curation (PR #296)
- 2-oxoglutarate + L-cysteine <-> L-glutamate + 3-mercaptopyruvate in the cytoplasm. L-cysteine:2-oxoglutarate aminotransferase (EC 2.6.1.1), no gene assigned. KEGG R00896. Sulfur volatiles curation (PR #296)